# Cardiolipin Biosynthesis CL(a-13:0/18:2(9Z,11Z)/a-21:0/a-13:0) (SMP0043394, PW044298)

Organism: Homo sapiens
Category: Disease

## Description
Cardiolipin (CL) is an important component of the inner mitochondrial membrane where it constitutes about 20% of the total lipid composition. It is essential for the optimal function of numerous enzymes that are involved in mitochondrial energy metabolism. (Wikipedia) Cardiolipin biosynthesis occurs mainly in the mitochondria, but there also exists an alternative synthesis route for CDP-diacylglycerol that takes place in the endoplasmic reticulum. This second route may supplement this pathway. All membrane-localized enzymes are coloured dark green in the image. First, dihydroxyacetone phosphate (or glycerone phosphate) from glycolysis is used by the cytosolic enzyme glycerol-3-phosphate dehydrogenase [NAD(+)] to synthesize sn-glycerol 3-phosphate. Second, the mitochondrial outer membrane enzyme glycerol-3-phosphate acyltransferase esterifies an acyl-group to the sn-1 position of sn-glycerol 3-phosphate to form 1-acyl-sn-glycerol 3-phosphate (lysophosphatidic acid or LPA). Third, the enzyme 1-acyl-sn-glycerol-3-phosphate acyltransferase converts LPA into phosphatidic acid (PA or 1,2-diacyl-sn-glycerol 3-phosphate) by esterifying an acyl-group to the sn-2 position of the glycerol backbone. PA is then transferred to the inner mitochondrial membrane to continue cardiolipin synthesis. Fourth, magnesium-dependent phosphatidate cytidylyltransferase catalyzes the conversion of PA into CDP-diacylglycerol. Fifth, CDP-diacylglycerol--glycerol-3-phosphate 3-phosphatidyltransferase synthesizes phosphatidylglycerophosphate (PGP). Sixth, phosphatidylglycerophosphatase and protein-tyrosine phosphatase dephosphorylates PGP to form phosphatidylglycerol (PG). Last, cardiolipin synthase catalyzes the synthesis of cardiolipin by transferring a phosphatidyl group from a second CDP-diacylglycerol to PG. It requires a divalent metal cation cofactor. Newly synthesized cardiolipins undergo remodeling, a process carried out by the enzyme tafazzin. A mutated tafazzin gene disrupts this post-synthetic remodeling and causes Barth syndrome (BTHS), an X-linked human disease (PMID: 16973164). BTHS patients seem to lack acyl specificity and consequently, many potential cardiolipin species can exist (PMID: 16226238).

## Steps
1. NADH + Dihydroxyacetone phosphate + Hydrogen Ion => NAD + Glycerol 3-phosphate; catalyst: Glycerol-3-phosphate dehydrogenase [NAD(+)], cytoplasmic (GPD1)
2. Anteisotridecanoyl-CoA + Glycerol 3-phosphate => Coenzyme A + LPA(a-13:0/0:0); catalyst: Glycerol-3-phosphate acyltransferase 1, mitochondrial (GPAM)
3. LPA(a-13:0/0:0) + (9Z,11Z)-Octadecadienoyl-CoA => Coenzyme A + PA(a-13:0/18:2(9Z,11Z)); catalyst: 1-acyl-sn-glycerol-3-phosphate acyltransferase epsilon (AGPAT5)
4. Cytidine triphosphate + PA(a-13:0/18:2(9Z,11Z)) => CDP-DG(a-13:0/18:2(9Z,11Z)) + Pyrophosphate; catalyst: Phosphatidate cytidylyltransferase 2 (CDS2); EC 2.7.7.41
5. CDP-DG(a-13:0/18:2(9Z,11Z)) + Glycerol 3-phosphate => Cytidine monophosphate + PGP(a-13:0/18:2(9Z,11Z)); catalyst: CDP-diacylglycerol--glycerol-3-phosphate 3-phosphatidyltransferase, mitochondrial (PGS1); EC 2.7.8.5
6. Water + PGP(a-13:0/18:2(9Z,11Z)) => PG(a-13:0/18:2(9Z,11Z)) + Phosphate; catalyst: Phosphatidylglycerophosphatase and protein-tyrosine phosphatase 1 (PTPMT1)
7. PG(a-13:0/18:2(9Z,11Z)) + CDP-DG(a-21:0/a-13:0) => Cytidine monophosphate + CL(a-13:0/18:2(9Z,11Z)/a-21:0/a-13:0); catalyst: Cardiolipin synthase (CRLS1)

## Linked pathways
Glycolysis via Dihydroxyacetone phosphate

## Proteins
Phosphatidate cytidylyltransferase 2 (CDS2, O95674); Cardiolipin synthase (CRLS1, Q9UJA2); CDP-diacylglycerol--glycerol-3-phosphate 3-phosphatidyltransferase, mitochondrial (PGS1, Q32NB8); Glycerol-3-phosphate acyltransferase 1, mitochondrial (GPAM, Q9HCL2); Glycerol-3-phosphate dehydrogenase [NAD(+)], cytoplasmic (GPD1, P21695); Phosphatidylglycerophosphatase and protein-tyrosine phosphatase 1 (PTPMT1, Q8WUK0); 1-acyl-sn-glycerol-3-phosphate acyltransferase epsilon (AGPAT5, Q9NUQ2)

## Metabolites
(9Z,11Z)-Octadecadienoyl-CoA; Anteisotridecanoyl-CoA; CDP-DG(a-13:0/18:2(9Z,11Z)); CDP-DG(a-21:0/a-13:0); CL(a-13:0/18:2(9Z,11Z)/a-21:0/a-13:0); Coenzyme A; Cytidine monophosphate; Cytidine triphosphate; Dihydroxyacetone phosphate; Glycerol 3-phosphate; Hydrogen Ion; LPA(a-13:0/0:0); NAD; NADH; PA(a-13:0/18:2(9Z,11Z)); PG(a-13:0/18:2(9Z,11Z)); PGP(a-13:0/18:2(9Z,11Z)); Phosphate; Pyrophosphate; Water

## References
PMID 16678169, PMID 21173190, PMID 22409430, PMID 18238778, PMID 16460752, PMID 24549054, PMID 7772607, PMID 14702039, PMID 17974005